A KEGG organism pathway
Organism: Escherichia coli O157:H7 Xuzhou21 (EHEC) (Prokaryotes > Bacteria > Enterobacteria > Escherichia)
The steps and any description are KEGG's general ones. This genome's genes are matched to them by orthology.

## Reactions
- Cyclohexane-1-carboxylate => trans-4-Hydroxycyclohexanecarboxylate. Cyclohexane-1-carboxylate + 2 Reduced ferredoxin + Oxygen + 2 H+ <=> trans-4-Hydroxycyclohexanecarboxylate + 2 Oxidized ferredoxin + H2O (R13327, EC 1.14.15.40). Catalysed by 3-phenylpropionate/trans-cinnamate dioxygenase ferredoxin reductase component: CDCO157_3175; ferredoxin, 2Fe-2S: CDCO157_3158.
- 2-Hydroxy-2,4-pentadienoate => 4-Hydroxy-2-oxopentanoate. 2-Hydroxy-2,4-pentadienoate + H2O <=> 4-Hydroxy-2-oxopentanoate (R02601, EC 4.2.1.80). Catalysed by 2-keto-4-pentenoate hydratase: mhpD (CDCO157_0393).
- 4-Hydroxy-2-oxopentanoate => Acetaldehyde + Pyruvate. Acetaldehyde + Pyruvate <=> 4-Hydroxy-2-oxopentanoate (R00750, EC 4.1.3.39). Catalysed by 4-hydroxy 2-oxovalerate aldolase: CDCO157_0395.
- Acetaldehyde <=> Acetyl-CoA. Acetaldehyde + CoA + NAD+ <=> Acetyl-CoA + NADH + H+ (R00228, EC 1.2.1.10). Catalysed by acetaldehyde dehydrogenase: CDCO157_0394.
- 2-Hydroxymuconate <=> gamma-Oxalocrotonate (R03966, EC 5.3.2.6). Catalysed by 4-oxalocrotonate tautomerase: CDCO157_1908.
- 3-Oxoadipyl-CoA => Succinyl-CoA + Acetyl-CoA. Succinyl-CoA + Acetyl-CoA <=> CoA + 3-Oxoadipyl-CoA (R00829, EC 2.3.1.16). Catalysed by acetyl-CoA acyltransferase: fadI (CDCO157_2990), fadA (CDCO157_4511).
- 3-Hydroxypimeloyl-CoA => 3-Oxopimeloyl-CoA. 3-Hydroxypimeloyl-CoA + NAD+ <=> 3-Oxopimeloyl-CoA + NADH + H+ (R05305, EC 1.1.1.35). Catalysed by 3-hydroxyacyl-CoA dehydrogenase / enoyl-CoA hydratase / 3-hydroxybutyryl-CoA epimerase: fadJ (CDCO157_2989); 3-hydroxyacyl-CoA dehydrogenase / enoyl-CoA hydratase / 3-hydroxybutyryl-CoA epimerase / enoyl-CoA isomerase: fadB (CDCO157_4512).
- 3-Oxopimeloyl-CoA => Glutaryl-CoA. 3-Oxopimeloyl-CoA + CoA <=> Glutaryl-CoA + Acetyl-CoA (R05586, EC 2.3.1.16). Catalysed by acetyl-CoA acyltransferase: fadI, fadA.
- Crotonoyl-CoA => (S)-3-Hydroxybutanoyl-CoA. (S)-3-Hydroxybutanoyl-CoA <=> Crotonoyl-CoA + H2O (R03026, EC 4.2.1.17). Catalysed by 3-hydroxyacyl-CoA dehydrogenase / enoyl-CoA hydratase / 3-hydroxybutyryl-CoA epimerase: fadJ; 3-hydroxyacyl-CoA dehydrogenase / enoyl-CoA hydratase / 3-hydroxybutyryl-CoA epimerase / enoyl-CoA isomerase: fadB.
- Acetoacetyl-CoA => Acetyl-CoA. 2 Acetyl-CoA <=> CoA + Acetoacetyl-CoA (R00238, EC 2.3.1.16, 2.3.1.9). Catalysed by acetyl-CoA C-acetyltransferase: CDCO157_3456; acetyl-CoA acyltransferase: fadI, fadA.
- 3-Hydroxybenzoate => 2,5-Dihydroxybenzoate. 3-Hydroxybenzoate + Oxygen + NADH + H+ <=> 2,5-Dihydroxybenzoate + NAD+ + H2O (R02589, EC 1.14.13.24). Catalysed by 3-hydroxybenzoate 6-monooxygenase: CDCO157_2790.

Name of this pathway: Benzoate degradation - Escherichia coli O157:H7 Xuzhou21 (EHEC)
KEGG pathway elx00362
Class: Metabolism > Xenobiotics biodegradation and metabolism
